One subsystem of EMBL GEMs Risungbinella massiliensis GD1, a genome-scale metabolic model of Risungbinella massiliensis GD1: 3 reactions and 3 genes.
The model file names no subsystems; reactions are grouped by the subsystem or pathway that their identifiers have in BiGG, VMH, KEGG or MetaCyc, so a group may be only a fragment of its pathway.

1. Adenylate kinase (Inorganic triphosphate), EC 2.7.4.3
   AMP + Inorganic triphosphate <=> ADP + Diphosphate  (cytosol)
   Genes: WP_044641899.1

2. CTP synthase  NH3, EC 6.3.4.2
   ATP + Ammonium + UTP => ADP + CTP + 2 H+ + Phosphate  (cytosol)
   Genes: WP_044641361.1

3. 5-Methylcytosine aminohydrolase, EC 3.5.4.1
   H+ + H2O + 5-Methylcytosine <=> Ammonium + Thymine  (cytosol)
   Genes: WP_044641464.1

Genes: WP_044641899.1, WP_044641361.1, WP_044641464.1

Subsystem: Nucleotide Metabolism